Energy Production and Conversion in an organism or community that the file does not name
Subsystem of model_1 (rafaefarrukh/BSc_Thesis), a genome-scale metabolic model of an organism or community that the file does not name. It holds 4 reactions and 6 genes.
The model file names no subsystems; reactions are grouped by the subsystem or pathway that their identifiers have in BiGG, VMH, KEGG or MetaCyc, so a group may be only a fragment of its pathway.

1. Acetolactate synthase (ACLS_a), EC 2.2.1.6
   H+ + Pyruvate + Thiamine diphosphate -> CO2 + Hydroxy ethyl Thiamin diphosphate  (cytosol)
   Genes: BHNFPM_00542 and BHNFPM_01868
   MetaNetX MNXR95272

2. FADH2 dehydrogenase (menaquinone 7 as acceptor) (FADH2D)
   FADH2 + Menaquinone 7 -> FAD + Menaquinol 7  (cytosol)
   Genes: BHNFPM_00374 or BHNFPM_03613

3. Phosphofructokinase (s7p) (PFK_4)
   ATP + Sedoheptulose 7-phosphate -> ADP + H+ + Sedoheptulose 1,7-bisphosphate  (cytosol)

4. Succinate dehydrogenase dehydrogenase (menaquinone 8 as acceptor) (SUCD2)
   FAD + 2 H+ + Menaquinone 7 + Succinate -> FADH2 + Fumarate + Menaquinol 7  (cytosol)
   Genes: BHNFPM_03157 and BHNFPM_03158

Genes: BHNFPM_00542, BHNFPM_01868, BHNFPM_00374, BHNFPM_03613, BHNFPM_03157, BHNFPM_03158